2702.167 (emmamglass/bacterialvaginosis_interactions): Fructose and mannose metabolism
Organism: Gardnerella vaginalis
7 reactions and 7 genes.
The model file names no subsystems; reactions are grouped by the subsystem or pathway that their identifiers have in BiGG, VMH, KEGG or MetaCyc, so a group may be only a fragment of its pathway.
Gene identifiers with a prefix, such as actz:CWT12_07370, appear to be sequence matches in KEGG and can belong to other species.

reaction | equation | compartment | EC | gene rule | PMID
rxn32754_c: D-Mannose 6-phosphate 1,6-phosphomutase | D-Mannose1-phosphate ⇌ D-mannose-6-phosphate | cytosol | 5.4.2.8 | actz:CWT12_07370 | -
rxn33633_c: Mannose-1-Phosphate Guanylyltransferase | GTP + D-Mannose1-phosphate → PPi + GDP-mannose | cytosol | 2.7.7.13 | ful:C4N20_04100 | -
rxn14044_c: L-fucose:NAD+ 1-oxidoreductase | L-Fucose + NAD ⇌ L-Fucono-1,5-lactone + NADH + H+ | cytosol | 1.1.1.122 | gvg:HMPREF0421_20694 | -
rxn38459_c: D-Fructose 1-phosphate D-glyceraldehyde-3-phosphate-lyase | D-fructose-1-phosphate ⇌ D-Glyceraldehyde + Glycerone-phosphate | cytosol | 4.1.2.13 | gvg:HMPREF0421_20056 | -
rxn31851_c: L-Fuculose-1-Phosphate Lactaldehyde-Lyase | L-Fuculose1-phosphate ⇌ L-Lactaldehyde + Glycerone-phosphate | cytosol | 4.1.2.17 | rpne:NCTC8284_00979 | -
rxn02617_c: L-Fuconate hydro-lyase | L-Fuconate → 2-Dehydro-3-deoxy-L-fuconate + H2O | cytosol | 4.2.1.68 | gvg:HMPREF0421_20695 | -
rxn32658_c: ATP:D-fructose 6-phosphotransferase | ATP + D-Fructose ⇌ ADP + H+ + 6-O-phosphonato-beta-D-fructofuranose | cytosol | 2.7.1.1, 2.7.1.4 | gvh:HMPREF9231_0350 | -

Genes: actz:CWT12_07370, ful:C4N20_04100, gvg:HMPREF0421_20694, gvg:HMPREF0421_20056, rpne:NCTC8284_00979, gvg:HMPREF0421_20695, gvh:HMPREF9231_0350